One subsystem of Path2Models BMID000000140557, a genome-scale metabolic model of Shewanella violacea (strain JCM 10179 / CIP 106290 / LMG 19151 / DSS12): 19 reactions and 19 genes.
The model assigns no subsystems; reactions are grouped by the KEGG pathway of their KEGG reaction, so a group may be only a fragment of its pathway. Arrows are two-way because the pipeline did not curate directions.

1. Acetyl-CoA:acetyl-CoA C-acetyltransferase, EC 2.3.1.16, 2.3.1.9
   CoA + acetoacetyl-CoA(4-) <-> 2 acetyl-CoA(4-)  (intracellular)
   Genes: SVI_3103

2. 3-Oxopropanoate:NAD+ oxidoreductase (decarboxylating, CoA-acetylating), EC 1.2.1.-, 1.2.1.18, 1.2.1.27
   CoA + 3-oxopropanoate + NAD(+) <-> NADH(2-) + CO(2) + acetyl-CoA(4-)  (intracellular)
   Genes: SVI_3102 or MetaCyc_GCRO_3207_MONOMER

3. 3-Oxopropanoate:NADP+ oxidoreductase (decarboxylating, CoA-acetylating), EC 1.2.1.-, 1.2.1.18
   CO(2) + acetyl-CoA(4-) + NADPH <-> CoA + 3-oxopropanoate + NADP(+)  (intracellular)
   Genes: SVI_3102

4. 3-oxopropanoate:NADP+ oxidoreductase (CoA-malonylating), EC 1.2.1.-, 1.2.1.18, 1.2.1.75
   H(+) + malonyl-CoA(5-) + NADPH <-> CoA + 3-oxopropanoate + NADP(+)  (intracellular)
   Genes: SVI_3102

5. Acetyl-CoA:carbon-dioxide ligase (ADP-forming), EC 6.4.1.2
   H(+) + malonyl-CoA(5-) + ADP + phosphate <-> acetyl-CoA(4-) + ATP + bicarbonate  (intracellular)
   Genes: SVI_3781 or SVI_3782

6. (S)-Methylmalonate semialdehyde:NAD+ oxidoreductase (CoA-propanoylating), EC 1.2.1.27
   CoA + NAD(+) + (S)-methylmalonate semialdehyde <-> NADH(2-) + CO(2) + propionyl-CoA(4-)  (intracellular)
   Genes: SVI_3102

7. 3-Oxopropanoate:NAD+ oxidoreductase (decarboxylating, CoA-acetylating), EC 1.2.1.18
   H(+) + NADH(2-) + (R)-methylmalonyl-CoA(5-) <-> CoA + NAD(+) + (S)-methylmalonate semialdehyde  (intracellular)
   Genes: SVI_3102

8. Propane-1,3-diol:NAD+ 1-oxidoreductase, EC 1.1.1.1, 1.1.1.202
   H(+) + NADH(2-) + propanal <-> propan-1-ol + NAD(+)  (intracellular)
   Genes: MetaCyc_GCRO_3451_MONOMER

9. propanoyl-CoA:phosphate propanoyltransferase, EC 2.3.1.8, 2.3.1.n10
   CoA + propanoyl phosphate <-> propionyl-CoA(4-) + phosphate  (intracellular)
   Genes: SVI_1620

10. propanoyl-CoA:formate C-propanoyltransferase, EC 2.3.1.54
   formate + propionyl-CoA(4-) <-> CoA + 2-oxobutanoate  (intracellular)
   Genes: SVI_1625

11. Propionyladenylate:CoA propionyltransferase, EC 6.2.1.1, 6.2.1.17
   H(+) + AMP + propionyl-CoA(4-) <-> CoA + propanoyl-AMP(1-)  (intracellular)
   Genes: SVI_1798

12. ATP:propanoate adenylyltransferase, EC 2.8.3.1, 6.2.1.1, 6.2.1.17
   H(+) + ATP + propionate <-> diphosphate(3-) + propanoyl-AMP(1-)  (intracellular)
   Genes: SVI_1798

13. propanoyl-CoA:oxaloacetate C-propanoyltransferase (thioester-hydrolysing, 1-carboxyethyl-forming), EC 2.3.3.5, 4.1.3.31
   H2O + oxaloacetate + propionyl-CoA(4-) <-> H(+) + (2R,3S)-2-methylcitrate + CoA  (intracellular)
   Genes: SVI_3080

14. 3-Hydroxypropionyl-CoA hydro-lyase, EC 4.2.1.116, 4.2.1.17
   H2O + acryloyl-CoA(4-) <-> 3-hydroxypropanoyl-CoA(4-)  (intracellular)
   Genes: SVI_0052 or SVI_2905

15. ATP:propanoate phosphotransferase, EC 2.7.2.1, 2.7.2.15
   ATP + propionate <-> propanoyl phosphate + ADP  (intracellular)
   Genes: SVI_1621

16. Succinate:CoA ligase (ADP-forming), EC 6.2.1.4, 6.2.1.5
   ADP + phosphate + succinyl-CoA(5-) <-> CoA + succinate(2-) + ATP  (intracellular)
   Genes: SVI_2732 or SVI_2733

17. (2S,3R)-3-hydroxybutane-1,2,3-tricarboxylate pyruvate-lyase (succinate-forming), EC 4.1.3.30
   pyruvate + succinate(2-) <-> (2S,3R)-3-hydroxybutane-1,2,3-tricarboxylate  (intracellular)
   Genes: SVI_3082 or MetaCyc_GCRO_3187_MONOMER

18. (2S,3R)-3-Hydroxybutane-1,2,3-tricarboxylate hydro-lyase, EC 4.2.1.99
   (2S,3R)-3-hydroxybutane-1,2,3-tricarboxylate <-> (Z)-but-2-ene-1,2,3-tricarboxylate + H2O  (intracellular)
   Genes: SVI_0271 or MetaCyc_GCRO_280_MONOMER

19. Succinate:CoA ligase (GDP-forming), EC 6.2.1.4
   H(+) + CoA + succinate(2-) + GTP <-> GDP(2-) + phosphate + succinyl-CoA(5-)  (intracellular)
   Genes: SVI_2732 or SVI_2733

Subsystem: Propanoate metabolism